Pyruvate metabolism in Lacticaseibacillus rhamnosus
Subsystem of Lactobacillus rhamnosus strain Lrh16 (Tjmoutinho/Lactobacillus), a genome-scale metabolic model of Lacticaseibacillus rhamnosus. It holds 10 reactions and 20 genes.
The model file names no subsystems; reactions are grouped by the subsystem or pathway that their identifiers have in BiGG, VMH, KEGG or MetaCyc, so a group may be only a fragment of its pathway.

1. (R)-Lactate:ferricytochrome-c 2-oxidoreductase (rxn00146_c), EC 1.1.2.4
   2 Cytochrome c3+ + D-Lactate <=> Pyruvate + 2 H+ + 2 Cytochrome c2+  (cytosol)
   Genes: 47715_._166_._peg_._1242 or 47715_._166_._peg_._240

2. Pyruvate:oxygen 2-oxidoreductase (phosphorylating) (rxn00152_c), EC 1.2.3.3
   O2 + Phosphate + Pyruvate + H+ => CO2 + H2O2 + Acetylphosphate  (cytosol)
   Genes: 47715_._166_._peg_._263 or 47715_._166_._peg_._947

3. (R)-Lactate:NAD+ oxidoreductase (rxn00500_c), EC 1.1.1.28
   NAD + D-Lactate <=> NADH + Pyruvate + H+  (cytosol)
   Genes: (47715_._166_._peg_._1242 or 47715_._166_._peg_._240) or (47715_._166_._peg_._1242 or 47715_._166_._peg_._240)

4. (S)-Lactate:ferricytochrome-c 2-oxidoreductase (rxn00145_c), EC 1.1.2.3
   2 Cytochrome c3+ + L-Lactate <=> Pyruvate + 2 H+ + 2 Cytochrome c2+  (cytosol)
   Genes: 47715_._166_._peg_._1132 or 47715_._166_._peg_._1463 or 47715_._166_._peg_._1531 or 47715_._166_._peg_._1802

5. ATP:pyruvate,phosphate phosphotransferase (rxn00151_c), EC 2.7.9.1
   ATP + Phosphate + Pyruvate <=> PPi + AMP + Phosphoenolpyruvate + 2 H+  (cytosol)
   Genes: 47715_._166_._peg_._910

6. Acetyl-CoA:formate C-acetyltransferase (rxn00157_c), EC 2.3.1.54
   Acetyl-CoA + Formate <=> CoA + Pyruvate  (cytosol)
   Genes: 47715_._166_._peg_._1737 or 47715_._166_._peg_._1738

7. oxaloacetate carboxy-lyase (pyruvate-forming) (rxn00162_c), EC 1.1.1.38, 1.1.1.40, 4.1.1.112
   Oxaloacetate + H+ => CO2 + Pyruvate  (cytosol)
   Genes: 47715_._166_._peg_._1654 or 47715_._166_._peg_._506 or 47715_._166_._peg_._1908 or 47715_._166_._peg_._768

8. (S)-malate:NAD+ oxidoreductase (decarboxylating) (rxn00159_c), EC 1.1.1.38, 1.1.1.39
   NAD + L-Malate => NADH + CO2 + Pyruvate  (cytosol)
   Genes: 47715_._166_._peg_._2153

9. (S)-Malate:NADP+ oxidoreductase(oxaloacetate-decarboxylating) (rxn00161_c), EC 1.1.1.40
   NADP + L-Malate => NADPH + CO2 + Pyruvate  (cytosol)
   Genes: 47715_._166_._peg_._2369 or 47715_._166_._peg_._2370

10. (S)-lactate acetaldehyde-lyase (formate-forming) (rxn00542_c), EC 4.1.2.36
   L-Lactate <=> Formate + Acetaldehyde  (cytosol)
   Genes: 47715_._166_._peg_._1634 or 47715_._166_._peg_._2053

Genes: 47715_._166_._peg_._263, 47715_._166_._peg_._947, 47715_._166_._peg_._1242, 47715_._166_._peg_._240, 47715_._166_._peg_._1654, 47715_._166_._peg_._506, 47715_._166_._peg_._1908, 47715_._166_._peg_._768, 47715_._166_._peg_._1132, 47715_._166_._peg_._1463, 47715_._166_._peg_._1531, 47715_._166_._peg_._1802, 47715_._166_._peg_._910, 47715_._166_._peg_._2153, 47715_._166_._peg_._2369, 47715_._166_._peg_._2370, 47715_._166_._peg_._1634, 47715_._166_._peg_._2053, 47715_._166_._peg_._1737, 47715_._166_._peg_._1738